One subsystem of Model Exported from COBRA Toolbox (emilpaulitz/PCM), a genome-scale metabolic model of an organism or community that the file does not name: 4 reactions and 5 genes.

1. (S)-4-Amino-5-oxopentanoate 4,5-aminomutase, EC 5.4.3.8
   S-4-Amino-5-oxopentanoate -> 5-Aminolevulinate  (chloroplast)
   Genes: EPI10_003574 or lcl_SMMG02000010.1_prot_KAA3458211.1_1390

2. porphobilinogen synthase, EC 4.2.1.24
   2 5-Aminolevulinate -> 2 H2O, water + H+, proton + Porphobilinogen  (chloroplast)
   Genes: EPI10_009796 or lcl_SMMG02000013.1_prot_KAA3453799.1_1007

3. uroporphyrinogen I synthetase d0, EC 2.5.1.61
   H2O, water + 4 Porphobilinogen -> 4 Ammonia + Hydroxymethylbilane  (chloroplast)
   Genes: EPI10_007967

4. URO-synthase_d0, EC 4.2.1.75
   Hydroxymethylbilane <-> H2O, water + Uroporphyrinogen_III  (chloroplast)

Genes: EPI10_003574, lcl_SMMG02000010.1_prot_KAA3458211.1_1390, EPI10_009796, lcl_SMMG02000013.1_prot_KAA3453799.1_1007, EPI10_007967

Subsystem: MetaCyc:tetrapyrrole biosynthesis I (from glutamate)